AGORA2 Cronobacter sakazakii ES35: Terpenoid backbone biosynthesis
Organism: Cronobacter sakazakii ES35
22 reactions and 20 genes.

1. 1-deoxy-D-xylulose 5-phosphate synthase (DXPS), EC 4.1.3.37
   Glyceraldehyde 3-phosphate + H+ + Pyruvate -> CO2 + 1-deoxy-D-xylulose 5-phosphate  (cytosol)
   Genes: 1159614.3.1335.peg

2. 1-deoxy-D-xylulose reductoisomerase, reversible (DXPRIr), EC 1.1.1.267
   1-deoxy-D-xylulose 5-phosphate + H+ + NADPH <-> 2-C-methyl-D-erythritol 4-phosphate + NADP+  (cytosol)
   Genes: UQ1_RS0103715 or ispC

3. 2-C-methyl-D-erythritol 4-phosphate cytidylyltransferase (MEPCT), EC 2.7.7.60
   2-C-methyl-D-erythritol 4-phosphate + CTP + H+ -> 4-(cytidine 5-diphospho)-2-C-methyl-D-erythritol + Diphosphate  (cytosol)
   Genes: ispD or UQ1_RS0117255

4. 4-(cytidine 5-diphospho)-2-C-methyl-D-erythritol kinase (CDPMEK), EC 2.7.1.148
   4-(cytidine 5-diphospho)-2-C-methyl-D-erythritol + ATP -> 2-phospho-4-(cytidine 5-diphospho)-2-C-methyl-D-erythritol + ADP + H+  (cytosol)
   Genes: UQ1_RS0112815

5. 2-C-methyl-D-erythritol 2,4-cyclodiphosphate synthase (MECDPS), EC 4.6.1.12
   2-phospho-4-(cytidine 5-diphospho)-2-C-methyl-D-erythritol -> 2-C-methyl-D-erythritol 2,4-cyclodiphosphate + CMP  (cytosol)
   Genes: UQ1_RS0117250 or ispF

6. 2C-methyl-D-erythritol 2,4 cyclodiphosphate dehydratase (MECDPDH2), EC 1.17.7.1
   2-C-methyl-D-erythritol 2,4-cyclodiphosphate + NADH -> 1-hydroxy-2-methyl-2-(E)-butenyl 4-diphosphate + H2O + NAD+  (cytosol)
   Genes: UQ1_RS0116355

7. 1-hydroxy-2-methyl-2-(E)-butenyl 4-diphosphate reductase (dmpp) (DMPPS), EC 1.17.1.2
   1-hydroxy-2-methyl-2-(E)-butenyl 4-diphosphate + H+ + NADH -> Dimethylallyl diphosphate + H2O + NAD+  (cytosol)
   Genes: ispH or UQ1_RS0104355

8. Dimethylallyl-diphosphate:aspulvinone-E dimethylallyltransferase (DMADPMAT)
   Aspulvinone E + 2 Dimethylallyl diphosphate <-> Aspulvinone H + 2 Diphosphate  (cytosol)
   Genes: UQ1_RS0119265

9. 4-hydroxy-3-methylbut-2-enyl diphosphate reductase (NADP), reversible (DMPPS2r), EC 1.17.1.2
   1-hydroxy-2-methyl-2-(E)-butenyl 4-diphosphate + H+ + NADPH <-> Dimethylallyl diphosphate + H2O + NADP+  (cytosol)
   Genes: UQ1_RS0104355 or ispH

10. dimethylallyl-diphosphate:leachianone-G 2-dimethylallyltransferase (LCNGDMAT)
   Dimethylallyl diphosphate + Leachianone G <-> Diphosphate + Sophoraflavanone G  (cytosol)
   Genes: UQ1_RS0118860

11. dimethylallyl-diphosphate:naringenin 8-dimethylallyltransferase (NGNDMAT)
   Dimethylallyl diphosphate + Naringenin <-> Flavaprenin + Diphosphate  (cytosol)
   Genes: UQ1_RS0120435 or WP_007892464.1

12. 1-hydroxy-2-methyl-2-(E)-butenyl 4-diphosphate reductase (ipdp) (IPDPS), EC 1.17.1.2
   1-hydroxy-2-methyl-2-(E)-butenyl 4-diphosphate + H+ + NADH -> H2O + Isopentenyl diphosphate + NAD+  (cytosol)
   Genes: UQ1_RS0104355 or ispH

13. geranylgeranyltranstransferase (GGTT), EC 2.5.1.81
   2-trans,6-trans,10-trans-geranylgeranyl diphosphate(3-) + Isopentenyl diphosphate -> all-trans-Pentaprenyl diphosphate + Diphosphate  (cytosol)
   Genes: WP_038859699.1 or UQ1_RS0105545

14. trans-pentaprenyltranstransferase (PPTT), EC 2.5.1.90
   Isopentenyl diphosphate + all-trans-Pentaprenyl diphosphate -> all-trans-Hexaprenyl diphosphate + Diphosphate  (cytosol)
   Genes: UQ1_RS0105545 or WP_038859699.1

15. trans-hexaprenyltranstransferase (HEXTT), EC 2.5.1.30
   all-trans-Hexaprenyl diphosphate + Isopentenyl diphosphate -> all-trans-Heptaprenyl diphosphate + Diphosphate  (cytosol)
   Genes: WP_038859699.1 or UQ1_RS0105545

16. all-trans-Heptaprenyltransferase (HETT), EC 2.5.1.90
   all-trans-Heptaprenyl diphosphate + Isopentenyl diphosphate -> all-trans-Octaprenyl diphosphate + Diphosphate  (cytosol)
   Genes: WP_038859699.1 or UQ1_RS0105545

17. isopentenyl-diphosphateNAD(P)+ oxidoreductase (IPDPS2), EC 1.17.1.2
   1-hydroxy-2-methyl-2-(E)-butenyl 4-diphosphate + H+ + NADPH -> H2O + Isopentenyl diphosphate + NADP+  (cytosol)
   Genes: ispH or UQ1_RS0104355

18. geranylgeranyltransferase (GGT), EC 2.5.1.32
   2 2-trans,6-trans,10-trans-geranylgeranyl diphosphate(3-) <-> Prephytoene diphosphate + Diphosphate  (cytosol)
   Genes: UQ1_RS0118185 or crtB

19. geranylgeranyltransferase (PPHTDK), EC 2.5.1.32
   Prephytoene diphosphate <-> Phytoene + Diphosphate  (cytosol)
   Genes: crtB or UQ1_RS0118185

20. geranylgeranyltransferase (PPHTDT), EC 2.5.1.32
   Prephytoene diphosphate <-> 15-cis-Phytoene + Diphosphate  (cytosol)
   Genes: crtB or UQ1_RS0118185

21. S-prenyl-L-cysteine:oxygen oxidoreductase (PCYSOR)
   H2O + O2 + Prenyl-L-cysteine -> L-cysteine + Hydrogen peroxide + Prenal  (cytosol)
   Genes: msrA

22. solanesyl-diphosphate:4-hydroxybenzoate nonaprenyltransferase (SDPNPT)
   4-hydroxybenzoate + all-trans-Nonaprenyl diphosphate; solanesyl diphosphate <-> Nonaprenyl-4-hydroxybenzoate + Diphosphate  (cytosol)
   Genes: UQ1_RS0119265

Genes: UQ1_RS0112815, UQ1_RS0119265, ispH, UQ1_RS0104355, UQ1_RS0103715, ispC, 1159614.3.1335.peg, UQ1_RS0118185, crtB, WP_038859699.1, UQ1_RS0105545, UQ1_RS0118860, UQ1_RS0116355, UQ1_RS0117250, ispF, ispD, UQ1_RS0117255, UQ1_RS0120435, WP_007892464.1, msrA